One subsystem of Path2Models BMID000000140640, a genome-scale metabolic model of Isosphaera pallida (strain ATCC 43644 / DSM 9630 / IS1B): 4 reactions and 4 genes.
The model assigns no subsystems; reactions are grouped by the KEGG pathway of their KEGG reaction, so a group may be only a fragment of its pathway. Arrows are two-way because the pipeline did not curate directions.

1. D-alanine:D-alanine ligase (ADP-forming), EC 6.3.2.4
   H(+) + D-alanyl-D-alanine + ADP + phosphate <-> 2 D-alanine zwitterion + ATP  (intracellular)
   Genes: Isop_3171
   KEGG R01150

2. UDP-N-acetylmuramate:NADP+ oxidoreductase, EC 1.1.1.158
   H(+) + NADH(2-) + UDP-N-acetyl-3-O-(1-carboxylatovinyl)-alpha-D-glucosamine <-> UDP-N-acetyl-alpha-D-muramate + NAD(+)  (intracellular)
   Genes: Isop_3398
   KEGG R03191

3. UDP-N-acetylmuramate:NADP+ oxidoreductase, EC 1.1.1.158
   H(+) + UDP-N-acetyl-3-O-(1-carboxylatovinyl)-alpha-D-glucosamine + NADPH <-> NADP(+) + UDP-N-acetyl-alpha-D-muramate  (intracellular)
   Genes: Isop_3398 or MetaCyc_GI5T_3453_MONOMER
   KEGG R03192

4. undecaprenyl-diphosphate phosphohydrolase, EC 3.6.1.27
   H2O + Undecaprenyl diphosphate <-> H(+) + ditrans,octacis-undecaprenyl phosphate + phosphate  (intracellular)
   Genes: Isop_0950
   KEGG R05627

Genes: Isop_3171, Isop_3398, MetaCyc_GI5T_3453_MONOMER, Isop_0950

Subsystem: Peptidoglycan biosynthesis